One subsystem of AUG15_reduced_model_CF_WT_P4_Bio141 (LewisLabUCSD/iCHO3K), a genome-scale metabolic model of an organism or community that the file does not name: 6 reactions and 7 genes.

1. Desmosterol Reductase
   H+ + NADPH + desmosterol; 3beta-cholesta-5,24-dien-3-ol -> NADP+ + chsterol c  (endoplasmic reticulum)
   Genes: Dhcr24

2. Hydroxymethylglutaryl CoA reductase (ir) in cytosol
   2 H+ + 2 NADPH + hydroxymethylglutaryl coa c27h39n7o20p3s <-> 2 NADP+ + CoA + (r)-mevalonate; 3,5-dihydroxy-3-methylvaleric acid  (cytosol)
   Genes: Hmgcr

3. mevalonate kinase (atp) cytosol
   atp c10h12n5o13p3 + (r)-mevalonate; 3,5-dihydroxy-3-methylvaleric acid -> H+ + adp c10h12n5o10p2 + r 5 phosphomevalonate c6h10o7p  (cytosol)
   Genes: Mvk

4. phosphomevalonate kinase, cytosol
   atp c10h12n5o13p3 + r 5 phosphomevalonate c6h10o7p -> adp c10h12n5o10p2 + r 5 diphosphomevalonate c6h10o10p2  (cytosol)
   Genes: Pmvk

5. diphosphomevalonate decarboxylase, cytosol
   atp c10h12n5o13p3 + r 5 diphosphomevalonate c6h10o10p2 -> co2 + phosphate + adp c10h12n5o10p2 + isopentenyl diphosphate  (cytosol)
   Genes: Mvd

6. isopentenyl-diphosphate D-isomerase, EC 5.3.3.2
   isopentenyl diphosphate <-> dimethylallyl diphosphate  (cytosol)
   Genes: Idi2 or Idi1

Genes: Mvd, Dhcr24, Hmgcr, Idi2, Idi1, Mvk, Pmvk

Subsystem: SQUALENE AND CHOLESTEROL SYNTHESIS